Sulfur metabolism in Rhizobium leguminosarum bv phaseoli 4292
Subsystem of AGORA2 Rhizobium leguminosarum bv phaseoli 4292, a genome-scale metabolic model of Rhizobium leguminosarum bv phaseoli 4292, version 2.01. It holds 6 reactions and 14 genes.

reaction | equation | compartment | EC | gene rule | PMID
SADT2: Sulfate adenyltransferase | ATP + GTP + H2O + sulfate -> 5-adenylyl sulfate(2-) + GDP + phosphate + Diphosphate | cytosol | 2.7.7.4 | RLEG18_RS0101015 and RLEG18_RS0101010 | -
SULR: sulfite reductase (NADPH2) | 3 H2O + Hydrogen sulfide + 3 NADP+ <-> 5 H+ + 3 NADPH + Sulfite | cytosol | 1.8.2.2 | unknown gene and RLEG18_RS0105635 | -
TAUDO: Taurine dioxygenase | 2-Oxoglutarate + O2 + Taurine -> Aminoacetaldehyde + CO2 + H+ + Sulfite + Succinate | cytosol | 1.14.11.17 | RLEG18_RS0133625 | -
TFMO2: FMN-dependent monooxygenase taurine | Reduced FMN + O2 + Taurine -> Aminoacetaldehyde + FMN + H2O + H+ + Sulfite | cytosol | - | RLEG18_RS0132620 or RLEG18_RS0125675 or RLEG18_RS0104605 or RLEG18_RS0107915 | -
PAAMOR: AMP,sulfite:thioredoxin-disulfide oxidoreductase(adenosine-5-phosphosulfate-forming) | H2O + Phosphoadenosine phosphosulfate + Reduced thioredoxin -> AMP + 2 H+ + phosphate + Sulfite + Oxidized thioredoxin | cytosol | 1.8.4.10 | RLEG18_RS0101020 and RLEG18_RS0101020 | -
TRDRr: Thioredoxin reductase (EC 1.8.1.9) | H+ + NADPH + Oxidized thioredoxin <-> NADP+ + Reduced thioredoxin | cytosol | 1.8.1.9 | RLEG18_RS0116845 or RLEG18_RS0129520 or RLEG18_RS0100325 or RLEG18_RS0111465 or RLEG18_RS0129915 | -